Lactobacillus plantarum strain FlyG20.1.4 (Tjmoutinho/Lactobacillus): Biosynthesis of unsaturated fatty acids
Organism: Lactiplantibacillus plantarum
10 reactions and 1 gene.
The model file names no subsystems; reactions are grouped by the subsystem or pathway that their identifiers have in BiGG, VMH, KEGG or MetaCyc, so a group may be only a fragment of its pathway.

1. rxn11713, EC 3.1.2.2
   H2O + alpha-Linolenoyl-CoA <=> CoA + 2 H+ + Linolenate  (cytosol)
   Genes: 1590_._608_._peg_._2233

2. rxn11714, EC 3.1.2.2
   H2O + (5Z,8Z,11Z,14Z,17Z)-Icosapentaenoyl-CoA <=> CoA + 2 H+ + Eicosapentaenoic acid  (cytosol)
   Genes: 1590_._608_._peg_._2233

3. Linoleoyl-CoA hydrolase, EC 3.1.2.-, 3.1.2.2
   H2O + Linoleoyl-CoA <=> CoA + 2 H+ + Linoleate  (cytosol)
   Genes: 1590_._608_._peg_._2233

4. Oleoyl-CoA hydrolase, EC 3.1.2.-, 3.1.2.2
   H2O + Oleoyl-CoA <=> CoA + 2 H+ + Oleate  (cytosol)
   Genes: 1590_._608_._peg_._2233

5. rxn11718, EC 3.1.2.2
   H2O + Arachidonyl-CoA <=> CoA + 2 H+ + Arachidonate  (cytosol)
   Genes: 1590_._608_._peg_._2233

6. Icosanoyl-CoA hydrolase, EC 3.1.2.2
   H2O + Icosanoyl-CoA <=> CoA + 2 H+ + Arachidic acid  (cytosol)
   Genes: 1590_._608_._peg_._2233

7. rxn11715, EC 3.1.2.2
   H2O + (4Z,7Z,10Z,13Z,16Z,19Z)-Docosahexaenoyl-CoA <=> CoA + 2 H+ + Docosahexaenoic acid  (cytosol)
   Genes: 1590_._608_._peg_._2233

8. Stearoyl-CoA hydrolase, EC 3.1.2.2
   H2O + strcoa <=> CoA + H+ + ocdca  (cytosol)
   Genes: 1590_._608_._peg_._2233

9. rxn11717, EC 3.1.2.2
   H2O + 8,11,14-Icosatrienoyl-CoA <=> CoA + 2 H+ + 8,11,14-Icosatrienoate  (cytosol)
   Genes: 1590_._608_._peg_._2233

10. rxn11716, EC 3.1.2.2
   H2O + gamma-Linolenoyl-CoA <=> CoA + 2 H+ + Gamolenic acid  (cytosol)
   Genes: 1590_._608_._peg_._2233